GCF_016027455.1 (allons42/eBiota): Lipids
Organism: an organism or community that the file does not name
7 reactions and 9 genes.
The model file names no subsystems; reactions are grouped by the subsystem or pathway that their identifiers have in BiGG, VMH, KEGG or MetaCyc, so a group may be only a fragment of its pathway.

1. Acetyl CoA C acyltransferase  decanoyl CoA (ACACT5r_1), EC 2.3.1.16
   Acetyl-CoA + Decanoyl CoA <-> 3-Oxododecanoyl-CoA + Coenzyme A  (cytosol)
   Genes: WP_006024578.1

2. Acetyl CoA C acyltransferase  dodecanoyl CoA (ACACT6r_1)
   Acetyl-CoA + Dodecanoyl CoA n C120CoA <-> 3-Oxotetradecanoyl-CoA + Coenzyme A  (cytosol)
   Genes: WP_006024578.1

3. Acyl CoA dehydrogenase  2 methylbutnoyl CoA (ACOAD20), EC 1.3.99.2
   O2 + 2 2-Methylbutanoyl-CoA -> 2 H2O + 2 Trans-2-Methylbut-2-enoyl-CoA  (cytosol)
   Genes: WP_080595152.1 or WP_144411877.1

4. Acyl CoA dehydrogenase  decanoyl CoA (ACOAD4_1), EC 1.1.1, 1.3.99.3
   Nicotinamide adenine dinucleotide + Decanoyl CoA <-> Trans-Dec-2-enoyl-CoA + H+ + Nicotinamide adenine dinucleotide - reduced  (cytosol)
   Genes: WP_006024035.1

5. Acyl CoA dehydrogenase  dodecanoyl CoA (ACOAD5_1)
   Nicotinamide adenine dinucleotide + Dodecanoyl CoA n C120CoA <-> H+ + Nicotinamide adenine dinucleotide - reduced + Trans Dodec 2 enoyl CoA  (cytosol)
   Genes: WP_006024035.1

6. 3 hydroxyacyl CoA dehydrogenase (HACOADr)
   Nicotinamide adenine dinucleotide + 3-Hydroxy-2-methylpropanoate -> H+ + Nicotinamide adenine dinucleotide - reduced + S Methylmalonate semialdehyde  (cytosol)
   Genes: WP_006024577.1

7. B-ketoacyl synthetase (n-C14:0) (KAS2), EC 2.3.1.41
   Acetyl-CoA + 17 H+ + 6 Malonyl-CoA + 12 Nicotinamide adenine dinucleotide phosphate - reduced -> 6 CO2 + 7 Coenzyme A + 5 H2O + 12 Nicotinamide adenine dinucleotide phosphate + Tetradecanoate (n-C14:0)  (cytosol)
   Genes: WP_006028563.1 or (WP_006028559.1 and WP_009912154.1) or (WP_006028331.1 and WP_006028559.1 and WP_009912154.1)

Genes: WP_006024578.1, WP_080595152.1, WP_144411877.1, WP_006024035.1, WP_006024577.1, WP_006028563.1, WP_006028559.1, WP_009912154.1, WP_006028331.1